Tryptophan metabolism in Homo sapiens
Subsystem of ecModel_batch (SysBioChalmers/EnzymeConstrained_humanModels), a genome-scale metabolic model of Homo sapiens. It holds 22 reactions and 19 genes.

- 2-amino-3-carboxymuconate semialdehyde => H+ + H2O + quinolinate in the cytosol. HMR_4250, no gene assigned.
- crotonyl-CoA [mitochondria] + H2O [mitochondria] + 4.9017e-08 prot_P30084 [extracellular] + 4.9017e-08 prot_P40939 [extracellular] + 4.9017e-08 prot_Q08426 [extracellular] => (S)-3-hydroxybutyryl-CoA [mitochondria]. (No1), encoded by HADHA and EHHADH and ECHS1.
- (S)-3-hydroxybutyryl-CoA [mitochondria] + NAD+ [mitochondria] + 1.5288e-07 prot_P40939 [extracellular] + 1.5288e-07 prot_Q16836 [extracellular] + 1.5288e-07 prot_Q99714 [extracellular] => acetoacetyl-CoA [mitochondria] + H+ [mitochondria] + NADH [mitochondria]. (No1), encoded by HSD17B10 and HADHA and HADH.
- acetoacetyl-CoA [mitochondria] + CoA [mitochondria] + 9.4162e-06 prot_P24752 [extracellular] => 2 acetyl-CoA [mitochondria]. (No1), encoded by ACAT1.
- 2 acetyl-CoA [mitochondria] + 3.0864e-07 prot_P24752 [extracellular] => acetoacetyl-CoA [mitochondria] + CoA [mitochondria]. (reversible) (No1), encoded by ACAT1.
- 3-hydroxy-L-kynurenine [cytosol] + H+ [cytosol] + 0.00011201 prot_P20711 [extracellular] => 3-hydroxykynurenamine [cytosol] + CO2 [cytosol]. (No1), encoded by DDC.
- 3-hydroxykynurenamine + O2 => pmet_HMR_8092 in the cytosol. (arm), encoded by MAOB or MAOA.
- 5.144e-05 prot_P27338 [extracellular] + pmet_HMR_8092 [cytosol] => 4,8-dihydroxyquinoline [cytosol] + H+ [cytosol] + H2O2 [cytosol] + NH3 [cytosol]. (No1), encoded by MAOB.
- 5.144e-05 prot_P21397 [extracellular] + pmet_HMR_8092 [cytosol] => 4,8-dihydroxyquinoline [cytosol] + H+ [cytosol] + H2O2 [cytosol] + NH3 [cytosol]. (No2), encoded by MAOA.
- H2O + indole-3-acetaldehyde + NAD+ => pmet_HMR_8563 in the mitochondria. (arm), encoded by ALDH2 or ALDH1B1 or ALDH7A1.
- 2.4582e-05 prot_P05091 [extracellular] + pmet_HMR_8563 [mitochondria] => 2 H+ [mitochondria] + indoleacetate [mitochondria] + NADH [mitochondria]. (No1), encoded by ALDH2.
- 2.4582e-05 prot_P30837 [extracellular] + pmet_HMR_8563 [mitochondria] => 2 H+ [mitochondria] + indoleacetate [mitochondria] + NADH [mitochondria]. (No2), encoded by ALDH1B1.
- 2.4582e-05 prot_P49419 [extracellular] + pmet_HMR_8563 [mitochondria] => 2 H+ [mitochondria] + indoleacetate [mitochondria] + NADH [mitochondria]. (No3), encoded by ALDH7A1.
- AKG + kynurenine => pmet_HMR_8564 in the cytosol. (arm), encoded by AADAT or KYAT3 or KYAT1.
- 6.3131e-07 prot_Q8N5Z0 [extracellular] + pmet_HMR_8564 [cytosol] => 4-(2-aminophenyl)-2,4-dioxobutanoate [cytosol] + glutamate [cytosol]. (No1), encoded by AADAT.
- 6.3131e-07 prot_Q6YP21 [extracellular] + pmet_HMR_8564 [cytosol] => 4-(2-aminophenyl)-2,4-dioxobutanoate [cytosol] + glutamate [cytosol]. (No2), encoded by KYAT3.
- 6.3131e-07 prot_Q16773 [extracellular] + pmet_HMR_8564 [cytosol] => 4-(2-aminophenyl)-2,4-dioxobutanoate [cytosol] + glutamate [cytosol]. (No3), encoded by KYAT1.
- H+ + melatonin + NADPH + O2 => pmet_HMR_8566 in the cytosol. (arm), encoded by CYP1B1 or CYP1A1 or CYP1A2 or CYP2C19.
- pmet_HMR_8566 [cytosol] + 2.1786e-05 prot_Q16678 [extracellular] => 6-hydroxymelatonin [cytosol] + H2O [cytosol] + NADP+ [cytosol]. (No1), encoded by CYP1B1.
- pmet_HMR_8566 [cytosol] + 2.1786e-05 prot_P04798 [extracellular] => 6-hydroxymelatonin [cytosol] + H2O [cytosol] + NADP+ [cytosol]. (No2), encoded by CYP1A1.
- pmet_HMR_8566 [cytosol] + 2.1786e-05 prot_P05177 [extracellular] => 6-hydroxymelatonin [cytosol] + H2O [cytosol] + NADP+ [cytosol]. (No3), encoded by CYP1A2.
- pmet_HMR_8566 [cytosol] + 1.177e-05 prot_P33261 [extracellular] => 6-hydroxymelatonin [cytosol] + H2O [cytosol] + NADP+ [cytosol]. (No4), encoded by CYP2C19.

Genes: HADHA, EHHADH, ECHS1, HSD17B10, HADH, ACAT1, DDC, MAOB, MAOA, ALDH2, ALDH1B1, ALDH7A1, AADAT, KYAT3, KYAT1, CYP1B1, CYP1A1, CYP1A2, CYP2C19